MegaModel for ASV01255;seqs=8684;samples=88 from 1 members (ModelSEED/MicrobiomeNotebooks): Anaplerotic Reactions
Organism: an organism or community that the file does not name
3 reactions and 1 gene.
The model file names no subsystems; reactions are grouped by the subsystem or pathway that their identifiers have in BiGG, VMH, KEGG or MetaCyc, so a group may be only a fragment of its pathway.

1. Malic Enzyme (NADP), EC 1.1.1.40
   L-malate + NADP+ → CO2 + NADPH + Pyruvate  (cytosol)
   Genes: NSB1T_RS19485

2. Inorganic Diphosphatase, EC 3.6.1.1
   H2O + Diphosphate → H+ + 2 phosphate  (cytosol)

3. Inorganic Triphosphatase, EC 3.6.1.25
   H2O + triphosphate(5-) → H+ + phosphate + Diphosphate  (cytosol)